AGORA2 Salmonella enterica subsp enterica serovar Enteritidis str 8b 1: Glycolysis/gluconeogenesis
Organism: Salmonella enterica subsp enterica serovar Enteritidis str 8b 1
38 reactions and 63 genes.

1. 6-phospho-beta-glucosidase, EC 3.2.1.86
   H2O + Salicin 6-phosphate => 2-(Hydroxymethyl)phenol + D-Glucose 6-phosphate  (cytosol)
   Genes: WP_000078780.1 or WP_001270471.1 or SEEE8B1_RS35580 or WP_001230141.1

2. alpha-D-Glucose 6-phosphate ketol-isomerase, EC 5.3.1.9
   D-Glucose 6-phosphate <=> beta-D-glucose 6-phosphate  (cytosol)
   Genes: SEEE8B1_RS25815 or WP_000790036.1

3. beta-D-Glucose 6-phosphate ketol-isomerase, EC 5.3.1.9
   beta-D-glucose 6-phosphate <=> D-Fructose 6-phosphate  (cytosol)
   Genes: SEEE8B1_RS25815 or WP_000790036.1

4. Phosphofructokinase, EC 2.7.1.11
   ATP + D-Fructose 6-phosphate => ADP + D-Fructose 1,6-bisphosphate + H+  (cytosol)
   Genes: 930769.3.3312_22.peg or 930769.3.4335_23.peg

5. Fructose-Bisphosphate Aldolase, EC 4.1.2.13
   D-Fructose 1,6-bisphosphate <=> Dihydroxyacetone phosphate + Glyceraldehyde 3-phosphate  (cytosol)
   Genes: 930769.3.2407_5.peg or 930769.3.4729_4.peg

6. Triose-Phosphate Isomerase, EC 5.3.1.1
   Dihydroxyacetone phosphate <=> Glyceraldehyde 3-phosphate  (cytosol)
   Genes: 930769.3.3292_45.peg

7. Glyceraldehyde-3-Phosphate Dehydrogenase, EC 1.2.1.12, 1.2.1.59
   Glyceraldehyde 3-phosphate + NAD+ + phosphate <=> 3-Phospho-D-glyceroyl phosphate + H+ + NADH  (cytosol)

8. Acylphosphatase, EC 3.6.1.7
   3-Phospho-D-glyceroyl phosphate + H2O => 3-Phospho-D-glycerate + H+ + phosphate  (cytosol)
   Genes: SEEE8B1_RS41540

9. Phosphoglycerate Kinase, EC 2.7.2.3
   3-Phospho-D-glycerate + ATP <=> 3-Phospho-D-glyceroyl phosphate + ADP  (cytosol)
   Genes: 930769.3.2408_30.peg

10. Diphosphoglyceromutase, EC 5.4.2.4
   3-Phospho-D-glyceroyl phosphate <=> 2,3-bisphosphonato-D-glycerate(5-) + H+  (cytosol)
   Genes: SEEE8B1_RS46385 or SEEE8B1_RS46275 or WP_001103643.1

11. D-Glyceraldehyde-3-phosphate:NADP+ oxidoreductase(phosphorylating), EC 1.2.1.13, 1.2.1.59
   Glyceraldehyde 3-phosphate + NADP+ + phosphate <=> 3-Phospho-D-glyceroyl phosphate + H+ + NADPH  (cytosol)
   Genes: 930769.3.4133_12.peg or 930769.3.491_12.peg

12. Phosphoglycerate Mutase, EC 5.4.2.1, 5.4.2.11, 5.4.2.12
   D-Glycerate 2-phosphate <=> 3-Phospho-D-glycerate  (cytosol)
   Genes: 930769.3.4013_34.peg or 930769.3.451_33.peg or 930769.3.560_33.peg

13. Fructose-Bisphosphatase, EC 3.1.3.11
   D-Fructose 1,6-bisphosphate + H2O => D-Fructose 6-phosphate + phosphate  (cytosol)
   Genes: 930769.3.1745_8.peg or 930769.3.3288_10.peg

14. Glucose-6-Phosphate Isomerase, EC 5.3.1.9
   D-Glucose 6-phosphate <=> D-Fructose 6-phosphate  (cytosol)
   Genes: 930769.3.279_27.peg

15. Phosphoglucomutase, EC 5.4.2.2, 5.4.2.5, 5.4.2.8
   D-Glucose 1-phosphate <=> D-Glucose 6-phosphate  (cytosol)
   Genes: SEEE8B1_RS32055

16. Salicin 6 phosphate glucohydrolase, EC 3.2.1.86
   H2O + Salicin 6-phosphate => 2-(Hydroxymethyl)phenol + beta-D-glucose 6-phosphate  (cytosol)
   Genes: (WP_000078780.1 or WP_001270471.1 or SEEE8B1_RS35580 or WP_001230141.1) or (WP_001230141.1 or SEEE8B1_RS35580 or WP_000078780.1 or WP_001270471.1)

17. Arbutin 6-phosphate glucohydrolase, EC 3.2.1.86
   Arbutin 6-phosphate + H2O => D-Glucose 6-phosphate + Hydroquinone  (cytosol)
   Genes: WP_000078780.1 or WP_001270471.1 or SEEE8B1_RS35580 or WP_001230141.1

18. Arbutin 6-phosphate glucohydrolase, EC 3.2.1.86
   Arbutin 6-phosphate + H2O => beta-D-glucose 6-phosphate + Hydroquinone  (cytosol)
   Genes: (SEEE8B1_RS35580 or WP_000078780.1 or WP_001270471.1 or WP_001230141.1) or (WP_001230141.1 or WP_001270471.1 or WP_000078780.1 or SEEE8B1_RS35580)

19. alcohol dehydrogenase (ethanol), EC 1.1.1.1, 1.1.1.71
   Ethanol + NAD+ <=> Acetaldehyde + H+ + NADH  (cytosol)
   Genes: (SEEE8B1_RS43530 or WP_000645184.1 or SEEE8B1_RS27890 or WP_000152558.1 or WP_000864924.1 or SEEE8B1_RS32815) or (WP_000645184.1 or SEEE8B1_RS43530 or SEEE8B1_RS27890 or WP_000864924.1 or WP_000152558.1 or SEEE8B1_RS32815)

20. Aldehyde Dehydrogenase (Acetaldehyde, NAD), EC 1.2.1.3, 1.2.1.5
   Acetaldehyde + H2O + NAD+ => Acetate + 2 H+ + NADH  (cytosol)
   Genes: WP_001097684.1 or WP_000153505.1 or SEEE8B1_RS35970 or WP_001286397.1 or WP_000183988.1

21. Acetyl Coenzyme A Synthetase, EC 6.2.1.1
   Acetate + ATP + CoA => Acetyl-CoA + AMP + Diphosphate  (cytosol)
   Genes: SEEE8B1_RS26070 or WP_000083871.1

22. pyruvate dehydrogenase (dihydrolipoamide) reversible, EC 2.3.1.12
   S-Acetyldihydrolipoamide + CoA <=> Acetyl-CoA + dihydrolipoamide  (cytosol)
   Genes: SEEE8B1_RS38840

23. pyruvate dehydrogenase (dihydrolipoamide dehydrogenase), EC 1.8.1.4
   dihydrolipoamide + NAD+ => H+ + lipoamide + NADH  (cytosol)
   Genes: SEEE8B1_RS31415 or WP_000972965.1

24. Thiamin diphosphate carboxylase
   Acetaldehyde + Thiamine diphosphate <=> Hydroxy ethyl Thiamin diphosphate  (cytosol)
   Genes: SEEE8B1_RS33020 or SEEE8B1_RS33020

25. aldehyde dehydrogenase D glyceraldehyde NAD
   D-Glyceraldehyde + H2O + NAD+ => D-glycerate + 2 H+ + NADH  (cytosol)
   Genes: WP_000183988.1 or WP_001286397.1 or SEEE8B1_RS35970 or WP_000153505.1 or WP_001097684.1

26. 6-phospho-beta-glucosidase, EC 3.2.1.86
   6-Phospho-beta-D-glucosyl-(1,4)-D-glucose + H2O => D-Glucose 6-phosphate + D-glucose  (cytosol)
   Genes: (WP_000078780.1 or WP_001270471.1 or SEEE8B1_RS35580 or WP_001230141.1) or (WP_000078780.1 or WP_001270471.1 or SEEE8B1_RS35580 or WP_001230141.1)

27. aldose 1-epimerase (glucose), reversible, EC 5.1.3.3
   beta D-glucose <=> D-glucose  (cytosol)
   Genes: (WP_001675324.1 or SEEE8B1_RS26615) or SEEE8B1_RS26600

28. Hexokinase (D-Glucose:ATP), EC 2.7.1.1, 2.7.1.2
   ATP + D-glucose => ADP + D-Glucose 6-phosphate + H+  (cytosol)
   Genes: SEEE8B1_RS33030 or WP_000170380.1

29. Enolase, EC 4.2.1.11
   D-Glycerate 2-phosphate <=> H2O + Phosphoenolpyruvate  (cytosol)
   Genes: 930769.3.2276_3.peg

30. Pyruvate Kinase, EC 2.7.1.40
   ADP + H+ + Phosphoenolpyruvate => ATP + Pyruvate  (cytosol)
   Genes: 930769.3.3478_36.peg or 930769.3.4282_36.peg

31. L-Lactate Dehydrogenase, EC 1.1.1.27
   L-lactate + NAD+ <=> H+ + NADH + Pyruvate  (cytosol)
   Genes: SEEE8B1_RS43190 or SEEE8B1_RS43190

32. phosphoenolpyruvate synthase, EC 2.7.9.2
   ATP + H2O + Pyruvate => AMP + 2 H+ + Phosphoenolpyruvate + phosphate  (cytosol)
   Genes: WP_000069336.1 or SEEE8B1_RS44585

33. fructose-1-phosphate kinase, EC 2.7.1.56
   ATP + D-Fructose 1-phosphate => ADP + D-Fructose 1,6-bisphosphate + H+  (cytosol)
   Genes: ((WP_000091249.1 or SEEE8B1_RS46870) and unknown gene) or (WP_001049364.1 or SEEE8B1_RS26610)

34. Glucose-1-phosphatase, irreversible
   D-Glucose 1-phosphate + H2O => D-glucose + phosphate  (cytosol)
   Genes: WP_000965695.1

35. glucose-1-phosphate adenylyltransferase, EC 2.7.7.27
   ATP + D-Glucose 1-phosphate + H+ => ADP alpha-D-glucoside(2-) + Diphosphate  (cytosol)
   Genes: (SEEE8B1_RS29225 or WP_000253995.1) and unknown gene

36. ATPD-glucose 6-phosphotransferase, EC 2.7.1.1
   ATP + beta D-glucose => ADP + beta-D-glucose 6-phosphate + H+  (cytosol)
   Genes: SEEE8B1_RS33030 or WP_000170380.1

37. 3-Phospho-D-erythronate hydro-lyase
   3-Phospho-D-erythronate <=> H2O + Phosphoenol-4-deoxy-3-tetrulosonate  (cytosol)
   Genes: SEEE8B1_RS33540 or WP_001255563.1

38. Phosphofructokinase, EC 2.7.1.11
   ATP + D-Tagatose 6-phosphate => ADP + H+ + D-Tagatose 1,6-biphosphate  (cytosol)
   Genes: (unknown gene and (SEEE8B1_RS46870 or WP_000091249.1)) or SEEE8B1_RS39985 or (SEEE8B1_RS26610 or WP_001049364.1)

Genes: WP_000078780.1, WP_001270471.1, SEEE8B1_RS35580, WP_001230141.1, SEEE8B1_RS26070, WP_000083871.1, SEEE8B1_RS41540, SEEE8B1_RS43530, WP_000645184.1, SEEE8B1_RS27890, WP_000152558.1, WP_000864924.1, SEEE8B1_RS32815, WP_001097684.1, WP_000153505.1, SEEE8B1_RS35970, WP_001286397.1, WP_000183988.1, SEEE8B1_RS46385, SEEE8B1_RS46275, WP_001103643.1, 930769.3.2276_3.peg, 930769.3.2407_5.peg, 930769.3.4729_4.peg, 930769.3.1745_8.peg, 930769.3.3288_10.peg, WP_000091249.1, SEEE8B1_RS46870, WP_001049364.1, SEEE8B1_RS26610, WP_000965695.1, SEEE8B1_RS25815, WP_000790036.1, WP_001675324.1, SEEE8B1_RS26615, SEEE8B1_RS26600, 930769.3.4133_12.peg, 930769.3.491_12.peg, SEEE8B1_RS29225, WP_000253995.1, SEEE8B1_RS33030, WP_000170380.1, SEEE8B1_RS43190, SEEE8B1_RS38840, SEEE8B1_RS31415, WP_000972965.1, SEEE8B1_RS33540, WP_001255563.1, 930769.3.3312_22.peg, 930769.3.4335_23.peg, SEEE8B1_RS39985, 930769.3.279_27.peg, 930769.3.2408_30.peg, 930769.3.4013_34.peg, 930769.3.451_33.peg, 930769.3.560_33.peg, SEEE8B1_RS32055, WP_000069336.1, SEEE8B1_RS44585, 930769.3.3478_36.peg, 930769.3.4282_36.peg, SEEE8B1_RS33020, 930769.3.3292_45.peg